One subsystem of AGORA 1.03 Lactobacillus vaginalis ATCC 49540, a genome-scale metabolic model of Lactobacillus vaginalis ATCC 49540: 21 reactions and 23 genes.

1. Deoxyribokinase, EC 2.7.1.15
   ATP + 2-deoxy-D-ribose -> 2-deoxy-D-ribose 5-phosphate(2-) + ADP + H+  (cytosol)
   Genes: g.2018.peg.1042

2. 2-Deoxy-D-ribose-5-phosphate acetaldehyde-lyase
   2-deoxy-D-ribose 5-phosphate(2-) <-> acetaldehyde + Glyceraldehyde 3-phosphate  (cytosol)
   Genes: g.2018.peg.570 or g.2018.peg.467

3. Transaldolase, EC 2.2.1.2
   Glyceraldehyde 3-phosphate + Sedoheptulose 7-phosphate <-> D-Erythrose 4-phosphate + D-Fructose 6-phosphate  (cytosol)

4. 2-Deoxy-D-Ribose 1-Phosphate 1, 5-Phosphomutase Ec:5.4.2.7
   2-Deoxy-D-ribose 1-phosphate <-> 2-deoxy-D-ribose 5-phosphate(2-)  (cytosol)
   Genes: g.2018.peg.652

5. beta-D-Glucose-6-phosphateNADP+ 1-oxoreductase, EC 1.1.1.363, 1.1.1.49
   beta-D-glucose 6-phosphate + NADP+ <-> 6-phospho-D-glucono-1,5-lactone + H+ + NADPH  (cytosol)
   Genes: 525366.3.peg.41

6. Glucose 6-Phosphate Dehydrogenase, EC 1.1.1.363, 1.1.1.49
   D-Glucose 6-phosphate + NADP+ <-> 6-phospho-D-glucono-1,5-lactone + H+ + NADPH  (cytosol)
   Genes: 525366.3.peg.41

7. 6-Phosphogluconolactonase, EC 3.1.1.31
   6-phospho-D-glucono-1,5-lactone + H2O -> 6-Phospho-D-gluconate + H+  (cytosol)
   Genes: 525366.3.peg.777

8. Phosphogluconate Dehydrogenase, EC 1.1.1.351, 1.1.1.44
   6-Phospho-D-gluconate + NADP+ -> CO2 + NADPH + D-ribulose 5-phosphate(2-)  (cytosol)
   Genes: 525366.3.peg.1498 or 525366.3.peg.40

9. Ribulose 5-Phosphate 3-Epimerase, EC 5.1.3.1
   D-ribulose 5-phosphate(2-) <-> D-xylulose 5-phosphate(2-)  (cytosol)
   Genes: g.2018.peg.673

10. D-Xylulose 5-phosphate D-glyceraldehyde-3-phosphate-lyase
   phosphate + D-xylulose 5-phosphate(2-) -> Acetyl phosphate + Glyceraldehyde 3-phosphate + H2O  (cytosol)
   Genes: g.2018.peg.1413

11. Ribose-5-Phosphate Isomerase, EC 5.3.1.6
   alpha-D-Ribose 5-phosphate <-> D-ribulose 5-phosphate(2-)  (cytosol)
   Genes: 525366.3.peg.1283

12. phosphogluconate dehydrogenase, NAD-dependent
   6-Phospho-D-gluconate + NAD+ -> CO2 + NADH + D-ribulose 5-phosphate(2-)  (cytosol)
   Genes: g.2018.peg.268 or g.2018.peg.1036

13. Gluconate dehydratase
   D-gluconate -> 2-Dehydro-3-deoxy-D-gluconate + H2O  (cytosol)
   Genes: 525366.3.peg.1553

14. gluconokinase, EC 2.7.1.12
   ATP + D-gluconate -> 6-Phospho-D-gluconate + ADP + H+  (cytosol)
   Genes: g.2018.peg.911 or g.2018.peg.911

15. beta-D-Glucose:NAD+ 1-oxoreductase
   beta D-glucose + NAD+ <-> Gluconolactone + H+ + NADH  (cytosol)
   Genes: 525366.3.peg.860

16. beta-D-Glucose:NADP+ 1-oxoreductase
   beta D-glucose + NADP+ <-> Gluconolactone + H+ + NADPH  (cytosol)
   Genes: 525366.3.peg.860

17. ATPSedoheptulose 7-phosphate 1-phosphotransferase, EC 2.7.1, 2.7.1.11
   ATP + Sedoheptulose 7-phosphate -> ADP + H+ + Sedoheptulose 1,7-bisphosphate  (cytosol)
   Genes: g.2018.peg.597 or g.2018.peg.953

18. Phosphopentomutase, EC 5.4.2, 5.4.2.2, 5.4.2.7
   alpha-D-Ribose 1-phosphate <-> alpha-D-Ribose 5-phosphate  (cytosol)
   Genes: g.2018.peg.652 or (g.2018.peg.599 or g.2018.peg.895)

19. Phosphoribosylpyrophosphate Synthetase, EC 2.7.6.1
   ATP + alpha-D-Ribose 5-phosphate <-> AMP + H+ + 5-Phospho-alpha-D-ribose 1-diphosphate  (cytosol)
   Genes: g.2018.peg.1633 or g.2018.peg.287

20. Ribokinase, EC 2.7.1.15
   ATP + D-ribose -> ADP + H+ + alpha-D-Ribose 5-phosphate  (cytosol)
   Genes: g.2018.peg.1042

21. D-Ribulokinase
   ATP + D-ribulose -> ADP + H+ + D-ribulose 5-phosphate(2-)  (cytosol)
   Genes: g.2018.peg.1549

Subsystem: Pentose phosphate pathway